Path2Models BMID000000142325: Lysine degradation
Organism: Listeria monocytogenes serotype 4a (strain M7)
2 reactions and 2 genes.
The model assigns no subsystems; reactions are grouped by the KEGG pathway of their KEGG reaction, so a group may be only a fragment of its pathway. Arrows are two-way because the pipeline did not curate directions.

1. Acetyl-CoA:acetyl-CoA C-acetyltransferase (MNXR341_i), EC 2.3.1.16, 2.3.1.9
   CoA + acetoacetyl-CoA(4-) <=> 2 acetyl-CoA(4-)  (intracellular)
   Genes: LMM7_1501
   KEGG R00238

2. D-Lysine:2-oxocarboxylate aminotransferase (MNXR15177_i), EC 2.6.1.21
   a 2-oxocarboxylate + D-lysinium(1+) <=> a D-amino acid + 6-amino-2-oxohexanoic acid zwitterion  (intracellular)
   Genes: LMM7_1711
   KEGG R02851